Gut microbiome atlas model msp_0878: Pentose phosphate pathway
Organism: Bifidobacterium gallinarum == saeculare  (metagenomic species pangenome msp_0878)
11 reactions.
The model file names no subsystems; reactions are grouped by the subsystem or pathway that their identifiers have in BiGG, VMH, KEGG or MetaCyc, so a group may be only a fragment of its pathway.

- ATP + D-Ribose => ADP + ribose-5-phosphate in the cytosol. ATP:D-ribose 5-phosphotransferase (EC 2.7.1.15), no gene assigned.
- ATP + ribose-5-phosphate => AMP + PRPP in the cytosol. ATP:D-ribose-5-phosphate pyrophosphotransferase (EC 2.7.6.1), no gene assigned.
- ribose-5-phosphate <=> D-Ribulose5-phosphate in the cytosol. D-Ribose-5-phosphate ketol-isomerase (EC 5.3.1.6), no gene assigned.
- D-Ribulose5-phosphate <=> D-Xylulose5-phosphate in the cytosol. D-Ribulose-5-phosphate 3-epimerase (EC 5.1.3.1), no gene assigned.
- Phosphate + H+ + D-Xylulose5-phosphate => H2O + Glyceraldehyde3-phosphate + Acetylphosphate in the cytosol. D-Xylulose 5-phosphate D-glyceraldehyde-3-phosphate-lyase (EC 4.1.2.9), no gene assigned.
- Glyceraldehyde3-phosphate + Sedoheptulose7-phosphate => ribose-5-phosphate + D-Xylulose5-phosphate in the cytosol. Sedoheptulose-7-phosphate:D-glyceraldehyde-3-phosphate (EC 2.2.1.1), no gene assigned.
- Ribose 1-phosphate <=> ribose-5-phosphate in the cytosol. D-Ribose 1,5-phosphomutase (EC 5.4.2.2, 5.4.2.7), no gene assigned.
- Glyceraldehyde3-phosphate + Sedoheptulose7-phosphate <=> D-fructose-6-phosphate + D-Erythrose4-phosphate in the cytosol. Sedoheptulose-7-phosphate:D-glyceraldehyde-3-phosphate (EC 2.2.1.2), no gene assigned.
- 2-Keto-3-deoxy-6-phosphogluconate <=> Pyruvate + Glyceraldehyde3-phosphate in the cytosol. 2-dehydro-3-deoxy-D-gluconate-6-phosphate (EC 4.1.2.14), no gene assigned.
- ADP + deoxyribose-5-phosphate <=> ATP + Thyminose in the cytosol. Deoxyribokinase (EC 2.7.1.15), no gene assigned.
- ATP + Glycerate => ADP + 2-Phospho-D-glycerate in the cytosol. glycerate kinase (EC 2.7.1.31), no gene assigned.